A KEGG organism pathway
Organism: Natronorubrum bangense (Prokaryotes > Archaea > Methanobacteriota > Natronorubrum) (part 3 of 6)
Genes are placed on KEGG's reference pathway by orthology. The organism may not use every step.

## Reaction sequence 37 (genes listed for only part of it)
Step 11: cis-Aconitate <=> Citrate. Reaction R01325 (acnA), as in step 2 of reaction sequence 1.
Step 12: Citrate <=> (3S)-Citryl-CoA. Reaction R01322. No gene is listed for this step.
Step 13: (3S)-Citryl-CoA <=> Oxaloacetate + Acetyl-CoA. Reaction R00354. No gene is listed for this step.

## Reaction sequence 38 (genes listed for only part of it)
Step 1: Uroporphyrinogen III <=> Precorrin 2. 2 S-Adenosyl-L-methionine + Uroporphyrinogen III <=> 2 S-Adenosyl-L-homocysteine + Precorrin 2 (R03194, EC 2.1.1.107). Catalysed by uroporphyrin-III C-methyltransferase: cobA (DV706_07430).
Step 2: Precorrin 2 <=> Sirohydrochlorin. Precorrin 2 + NAD+ <=> Sirohydrochlorin + NADH + H+ (R03947, EC 1.3.1.76). Catalysed by precorrin-2 dehydrogenase: DV706_03900.
Step 3: Sirohydrochlorin <=> Cobalt-sirohydrochlorin. Sirohydrochlorin + Cobalt ion <=> Cobalt-sirohydrochlorin + 2 H+ (R05807, EC 4.99.1.3). Catalysed by sirohydrochlorin cobaltochelatase: DV706_01745, DV706_02640, DV706_15525.
Step 4: Cobalt-sirohydrochlorin <=> Cobalt-factor III. Cobalt-sirohydrochlorin + S-Adenosyl-L-methionine <=> Cobalt-factor III + S-Adenosyl-L-homocysteine (R05808, EC 2.1.1.151). Catalysed by precorrin-2/cobalt-factor-2 C20-methyltransferase: DV706_02605.
Step 5: Cobalt-factor III <=> Cobalt-precorrin 4. S-Adenosyl-L-methionine + Cobalt-factor III + Reduced acceptor <=> S-Adenosyl-L-homocysteine + Cobalt-precorrin 4 + Acceptor (R11580, EC 2.1.1.272). Catalysed by precorrin-3B C17-methyltransferase / cobalt-factor III methyltransferase: DV706_02620, cobJ (DV706_02625).
Step 6: Cobalt-precorrin 4 <=> Cobalt-precorrin 5A. Cobalt-precorrin 4 + S-Adenosyl-L-methionine <=> Cobalt-precorrin 5A + S-Adenosyl-L-homocysteine (R05810, EC 2.1.1.271). Catalysed by precorrin-4/cobalt-precorrin-4 C11-methyltransferase: DV706_02610.
Step 7: Cobalt-precorrin 5A <=> Cobalt-precorrin 5B. Cobalt-precorrin 5A + H2O <=> Cobalt-precorrin 5B + Acetaldehyde (R07772, EC 3.7.1.12). Catalysed by cobalt-precorrin 5A hydrolase: cbiG (DV706_02615).
Step 8: Cobalt-precorrin 5B <=> Cobalt-precorrin 6. Reaction R07773. No gene is listed for this step.
Step 9: Cobalt-precorrin 6 <=> Cobalt-dihydro-precorrin 6. Reaction R05812. No gene is listed for this step.
Step 10: Cobalt-dihydro-precorrin 6 <=> Cobalt-precorrin 7. Cobalt-dihydro-precorrin 6 + S-Adenosyl-L-methionine <=> Cobalt-precorrin 7 + S-Adenosyl-L-homocysteine + CO2 (R07774, EC 2.1.1.196). Catalysed by cobalt-precorrin-6B (C15)-methyltransferase: cbiT (DV706_02600).
Step 11: Cobalt-precorrin 7 <=> Cobalt-precorrin 8. Cobalt-precorrin 7 + S-Adenosyl-L-methionine <=> Cobalt-precorrin 8 + S-Adenosyl-L-homocysteine (R07775, EC 2.1.1.289). Catalysed by cobalt-precorrin-7 (C5)-methyltransferase: DV706_12185.
Step 12: Cobalt-precorrin 8 <=> Cobyrinate (R05814, EC 5.4.99.60). Catalysed by precorrin-8X/cobalt-precorrin-8 methylmutase: DV706_12180.
Step 13: Cobyrinate <=> Cob(II)yrinate a,c diamide. Cobyrinate + 2 L-Glutamine + 2 ATP + 2 H2O <=> Cob(II)yrinate a,c diamide + 2 L-Glutamate + 2 ADP + 2 Orthophosphate (R05815, EC 6.3.5.11). Catalysed by cobyrinic acid a,c-diamide synthase: DV706_02595.

## Reaction sequence 39 (genes listed for only part of it)
Step 1: L-Glutamate <=> L-Glutamyl-tRNA(Glu). tRNA(Glu) + L-Glutamate + ATP <=> L-Glutamyl-tRNA(Glu) + Diphosphate + AMP (R05578, EC 6.1.1.17). Catalysed by glutamyl-tRNA synthetase: DV706_11890.
Step 2: L-Glutamyl-tRNA(Glu) <=> (S)-4-Amino-5-oxopentanoate. L-Glutamyl-tRNA(Glu) + NADPH + H+ <=> (S)-4-Amino-5-oxopentanoate + tRNA(Glu) + NADP+ (R04109, EC 1.2.1.70). Catalysed by glutamyl-tRNA reductase: DV706_03905.
Step 3: (S)-4-Amino-5-oxopentanoate <=> 5-Aminolevulinate. 5-Aminolevulinate <=> (S)-4-Amino-5-oxopentanoate (R02272, EC 5.4.3.8). Catalysed by glutamate-1-semialdehyde 2,1-aminomutase: DV706_05695.
Step 4: 5-Aminolevulinate <=> Porphobilinogen. 2 5-Aminolevulinate <=> Porphobilinogen + 2 H2O (R00036, EC 4.2.1.24). Catalysed by porphobilinogen synthase: DV706_05680.
Step 5: Porphobilinogen <=> Hydroxymethylbilane. 4 Porphobilinogen + H2O <=> Hydroxymethylbilane + 4 Ammonia (R00084, EC 2.5.1.61). Catalysed by hydroxymethylbilane synthase: DV706_07435.
Step 6: Hydroxymethylbilane <=> Uroporphyrinogen III. Hydroxymethylbilane <=> Uroporphyrinogen III + H2O (R03165, EC 4.2.1.75). Catalysed by uroporphyrinogen-III synthase: DV706_07425.
Step 7: Uroporphyrinogen III <=> Coproporphyrinogen III. Uroporphyrinogen III <=> Coproporphyrinogen III + 4 CO2 (R03197, EC 4.1.1.37). Catalysed by uroporphyrinogen decarboxylase: hemE (DV706_19280).
Step 8: Coproporphyrinogen III <=> Protoporphyrinogen IX. Reaction R03220 or R06895. No gene is listed for this step.
Step 9: Protoporphyrinogen IX <=> Protoporphyrin. Protoporphyrinogen IX + 3 Oxygen <=> Protoporphyrin + 3 Hydrogen peroxide (R03222, EC 1.3.3.4). Catalysed by protoporphyrinogen/coproporphyrinogen III oxidase: hemG (DV706_19290). Alternatively: Protoporphyrinogen IX + 3 Quinone <=> Protoporphyrin + 3 Hydroquinone (R09489, EC 1.3.5.3). Catalysed by menaquinone-dependent protoporphyrinogen oxidase: DV706_04740.
Step 10: Protoporphyrin <=> Heme. Protoporphyrin + Fe2+ <=> Heme + 2 H+ (R00310, EC 4.98.1.1). Catalysed by protoporphyrin/coproporphyrin ferrochelatase: hemH (DV706_19285).

## Reaction sequence 40 (genes listed for only part of it)
Step 1: L-Aspartate <=> 4-Phospho-L-aspartate. Reaction R00480 (DV706_06945), as in step 1 of reaction sequence 13.
Step 2: 4-Phospho-L-aspartate <=> L-Aspartate 4-semialdehyde. Reaction R02291 (asd), as in step 2 of reaction sequence 13.
Step 3: L-Aspartate 4-semialdehyde <=> (2S,4S)-4-Hydroxy-2,3,4,5-tetrahydrodipicolinate. L-Aspartate 4-semialdehyde + Pyruvate <=> (2S,4S)-4-Hydroxy-2,3,4,5-tetrahydrodipicolinate + H2O (R10147, EC 4.3.3.7). Catalysed by 4-hydroxy-tetrahydrodipicolinate synthase: DV706_03400, DV706_09670.
Step 4: (2S,4S)-4-Hydroxy-2,3,4,5-tetrahydrodipicolinate <=> 2,3,4,5-Tetrahydrodipicolinate. 2,3,4,5-Tetrahydrodipicolinate + NAD+ + H2O <=> (2S,4S)-4-Hydroxy-2,3,4,5-tetrahydrodipicolinate + NADH + H+ (R04198, EC 1.17.1.8). Catalysed by 4-hydroxy-tetrahydrodipicolinate reductase: dapB (DV706_03405). Alternatively: 2,3,4,5-Tetrahydrodipicolinate + NADP+ + H2O <=> (2S,4S)-4-Hydroxy-2,3,4,5-tetrahydrodipicolinate + NADPH + H+ (R04199, EC 1.17.1.8). Catalysed by 4-hydroxy-tetrahydrodipicolinate reductase: dapB.
Step 5: 2,3,4,5-Tetrahydrodipicolinate <=> N-Succinyl-2-L-amino-6-oxoheptanedioate. Succinyl-CoA + 2,3,4,5-Tetrahydrodipicolinate + H2O <=> CoA + N-Succinyl-2-L-amino-6-oxoheptanedioate (R04365, EC 2.3.1.117). Catalysed by 2,3,4,5-tetrahydropyridine-2,6-dicarboxylate N-succinyltransferase: DV706_03410.
Step 6: N-Succinyl-2-L-amino-6-oxoheptanedioate <=> N-Succinyl-LL-2,6-diaminoheptanedioate. Reaction R04475. No gene is listed for this step.
Step 7: N-Succinyl-LL-2,6-diaminoheptanedioate <=> LL-2,6-Diaminoheptanedioate. N-Succinyl-LL-2,6-diaminoheptanedioate + H2O <=> Succinate + LL-2,6-Diaminoheptanedioate (R02734, EC 3.5.1.18). Catalysed by succinyl-diaminopimelate desuccinylase: DV706_03430, DV706_17290.
Step 8: LL-2,6-Diaminoheptanedioate <=> meso-2,6-Diaminoheptanedioate (R02735, EC 5.1.1.7). Catalysed by diaminopimelate epimerase: dapF (DV706_03425).
Step 9: meso-2,6-Diaminoheptanedioate <=> L-Lysine. meso-2,6-Diaminoheptanedioate <=> L-Lysine + CO2 (R00451, EC 4.1.1.20). Catalysed by diaminopimelate decarboxylase: lysA (DV706_03420).

## Reaction sequence 41 (genes listed for only part of it)
Step 1: CO2 + D-Ribulose 1,5-bisphosphate <=> 3-Phospho-D-glycerate. D-Ribulose 1,5-bisphosphate + CO2 + H2O <=> 2 3-Phospho-D-glycerate (R00024, EC 4.1.1.39). Catalysed by ribulose-bisphosphate carboxylase large chain: rbcL.
Step 2: 3-Phospho-D-glycerate <=> 3-Phospho-D-glyceroyl phosphate. Reaction R01512 (pgk), as in step 7 of reaction sequence 3.
Step 3: 3-Phospho-D-glyceroyl phosphate <=> D-Glyceraldehyde 3-phosphate. Reaction R01061 (gap, DV706_07920), as in step 6 of reaction sequence 3. Alternatively: Reaction R01063 (DV706_07920), as in step 6 of reaction sequence 3.
Step 4: D-Glyceraldehyde 3-phosphate <=> Glycerone phosphate. Reaction R01015 (DV706_09370, tpiA), as in step 5 of reaction sequence 3.
Step 5: D-Glyceraldehyde 3-phosphate + Glycerone phosphate <=> D-Fructose 1,6-bisphosphate. Reaction R01068 (DV706_01480, DV706_15790, DV706_03245), as in step 4 of reaction sequence 3.
Step 6: D-Fructose 1,6-bisphosphate <=> D-Fructose 6-phosphate. Reaction R00762 (DV706_01475, DV706_15795), as in step 8 of reaction sequence 7.
Step 7: D-Fructose 6-phosphate + D-Glyceraldehyde 3-phosphate <=> D-Erythrose 4-phosphate + D-Xylulose 5-phosphate. Reaction R01067. No gene is listed for this step.
Step 8: D-Erythrose 4-phosphate + Glycerone phosphate <=> Sedoheptulose 1,7-bisphosphate. Sedoheptulose 1,7-bisphosphate <=> Glycerone phosphate + D-Erythrose 4-phosphate (R01829, EC 4.1.2.13). Catalysed by fructose-bisphosphate aldolase, class I: DV706_01480, DV706_15790.
Step 9: From the product of step 7: D-Erythrose 4-phosphate + D-Fructose 6-phosphate <=> Sedoheptulose 7-phosphate + D-Glyceraldehyde 3-phosphate. Reaction R08575. No gene is listed for this step.
Step 10: From the product of step 8: Sedoheptulose 1,7-bisphosphate <=> Sedoheptulose 7-phosphate. Reaction R01845. No gene is listed for this step.
Step 11: Sedoheptulose 7-phosphate + D-Glyceraldehyde 3-phosphate <=> D-Ribose 5-phosphate + D-Xylulose 5-phosphate. Reaction R01641. No gene is listed for this step.
Step 12: D-Ribose 5-phosphate <=> D-Ribulose 5-phosphate (R01056, EC 5.3.1.6). Catalysed by ribose 5-phosphate isomerase A: DV706_06745.
Step 13: From the product of step 11: D-Xylulose 5-phosphate <=> D-Ribulose 5-phosphate. Reaction R01529. No gene is listed for this step.
Step 14: D-Ribulose 5-phosphate <=> D-Ribulose 1,5-bisphosphate. Reaction R01523. No gene is listed for this step.

## Reaction sequence 42
Step 1: L-Glutamyl-tRNA(Glu) <=> (S)-4-Amino-5-oxopentanoate. Reaction R04109 (DV706_03905), as in step 2 of reaction sequence 39.
Step 2: (S)-4-Amino-5-oxopentanoate <=> 5-Aminolevulinate. Reaction R02272 (DV706_05695), as in step 3 of reaction sequence 39.
Step 3: 5-Aminolevulinate <=> Porphobilinogen. Reaction R00036 (DV706_05680), as in step 4 of reaction sequence 39.
Step 4: Porphobilinogen <=> Hydroxymethylbilane. Reaction R00084 (DV706_07435), as in step 5 of reaction sequence 39.
Step 5: Hydroxymethylbilane <=> Uroporphyrinogen III. Reaction R03165 (DV706_07425), as in step 6 of reaction sequence 39.
Step 6: Uroporphyrinogen III <=> Coproporphyrinogen III. Reaction R03197 (hemE), as in step 7 of reaction sequence 39.
Step 7: Coproporphyrinogen III <=> Coproporphyrin III. Coproporphyrinogen III + 3 Oxygen <=> Coproporphyrin III + 3 Hydrogen peroxide (R04178, EC 1.3.3.15). Catalysed by protoporphyrinogen/coproporphyrinogen III oxidase: hemG.
Step 8: Coproporphyrin III <=> Fe-coproporphyrin III. Fe-coproporphyrin III + 2 H+ <=> Coproporphyrin III + Fe2+ (R11329, EC 4.99.1.9). Catalysed by protoporphyrin/coproporphyrin ferrochelatase: hemH.
Step 9: Fe-coproporphyrin III <=> Heme. Fe-coproporphyrin III + 2 Hydrogen peroxide <=> Heme + 2 CO2 + 4 H2O (R11522, EC 1.3.98.5). Catalysed by hydrogen peroxide-dependent heme synthase: DV706_05055.

## Reaction sequence 43 (genes listed for only part of it)
Step 1: Glycine <=> L-Serine. 5,10-Methylenetetrahydrofolate + Glycine + H2O <=> Tetrahydrofolate + L-Serine (R00945, EC 2.1.2.1). Catalysed by glycine hydroxymethyltransferase: DV706_13560.
Step 2: L-Serine <=> Hydroxypyruvate. L-Serine + Glyoxylate <=> Hydroxypyruvate + Glycine (R00588, EC 2.6.1.45). Catalysed by alanine-glyoxylate transaminase / serine-glyoxylate transaminase / serine-pyruvate transaminase: DV706_14615.
Step 3: Hydroxypyruvate <=> D-Glycerate. Reaction R01388. No gene is listed for this step.
Step 4: D-Glycerate <=> 2-Phospho-D-glycerate. D-Glycerate + ATP <=> 2-Phospho-D-glycerate + ADP (R08572, EC 2.7.1.165). Catalysed by glycerate 2-kinase: DV706_11445.
Step 5: 2-Phospho-D-glycerate <=> Phosphoenolpyruvate. Reaction R00658 (DV706_11955), as in step 9 of reaction sequence 3.
Step 6: Phosphoenolpyruvate <=> Oxaloacetate. Reaction R00345 (DV706_11790), as in step 3 of reaction sequence 37.
Step 7: Oxaloacetate <=> (S)-Malate. Reaction R00342 (DV706_06600), as in step 10 of reaction sequence 1.
Step 8: (S)-Malate <=> L-Malyl-CoA. Reaction R01256. No gene is listed for this step.
Step 9: L-Malyl-CoA <=> Glyoxylate. Reaction R00473 (DV706_17910), as in step 12 of reaction sequence 2.
Step 10: Glyoxylate <=> Glycine. Reaction R00588 (DV706_14615), as in step 2 of reaction sequence 43.

## Reaction sequence 44 (genes listed for only part of it)
Step 1: L-Aspartate <=> 4-Phospho-L-aspartate. Reaction R00480 (DV706_06945), as in step 1 of reaction sequence 13.
Step 2: 4-Phospho-L-aspartate <=> L-Aspartate 4-semialdehyde. Reaction R02291 (asd), as in step 2 of reaction sequence 13.
Step 3: L-Aspartate 4-semialdehyde <=> L-Homoserine. Reaction R01773 (DV706_09480), as in step 3 of reaction sequence 13. Alternatively: Reaction R01775 (DV706_09480), as in step 3 of reaction sequence 13.
Step 4: L-Homoserine <=> O-Succinyl-L-homoserine. Succinyl-CoA + L-Homoserine <=> CoA + O-Succinyl-L-homoserine (R01777, EC 2.3.1.46). Catalysed by homoserine O-acetyltransferase/O-succinyltransferase: metX (DV706_07175).
Step 5: O-Succinyl-L-homoserine <=> L-Cystathionine. Reaction R03260. No gene is listed for this step.
Step 6: From the product of step 3: L-Homoserine <=> O-Phospho-L-homoserine. Reaction R01771 (DV706_04455), as in step 4 of reaction sequence 13.
Step 7: O-Phospho-L-homoserine <=> L-Cystathionine. Reaction R13363. No gene is listed for this step.
Step 8: L-Cystathionine <=> L-Homocysteine. Reaction R01286. No gene is listed for this step.
Step 9: L-Homocysteine <=> L-Methionine. 5-Methyltetrahydropteroyltri-L-glutamate + L-Homocysteine <=> Tetrahydropteroyltri-L-glutamate + L-Methionine (R04405, EC 2.1.1.14). Catalysed by 5-methyltetrahydropteroyltriglutamate--homocysteine methyltransferase: DV706_11300, DV706_11305.

## Reaction sequence 45 (genes listed for only part of it)
Step 1: D-Gluconic acid <=> 2-Dehydro-3-deoxy-D-gluconate. Reaction R01538 (DV706_11035), as in step 1 of reaction sequence 15.
Step 2: 2-Dehydro-3-deoxy-D-gluconate <=> 2-Dehydro-3-deoxy-6-phospho-D-gluconate. Reaction R01541 (DV706_09695), as in step 2 of reaction sequence 15.
Step 3: 2-Dehydro-3-deoxy-6-phospho-D-gluconate <=> D-Glyceraldehyde 3-phosphate + Pyruvate. Reaction R05605 (eda), as in step 3 of reaction sequence 15.
Step 4: New starting compound: D-Galactonate <=> 2-Dehydro-3-deoxy-D-galactonate. D-Galactonate <=> 2-Dehydro-3-deoxy-D-galactonate + H2O (R03033, EC 4.2.1.140, 4.2.1.6). Catalysed by galactonate dehydratase: DV706_21040; gluconate/galactonate dehydratase: DV706_11035.
Step 5: 2-Dehydro-3-deoxy-D-galactonate <=> 2-Dehydro-3-deoxy-6-phospho-D-galactonate. Reaction R03387. No gene is listed for this step.
Step 6: 2-Dehydro-3-deoxy-6-phospho-D-galactonate <=> D-Glyceraldehyde 3-phosphate. 2-Dehydro-3-deoxy-6-phospho-D-galactonate <=> Pyruvate + D-Glyceraldehyde 3-phosphate (R01064, EC 4.1.2.55). Catalysed by 2-dehydro-3-deoxy-phosphogluconate/2-dehydro-3-deoxy-6-phosphogalactonate aldolase: eda.
Step 7: D-Glyceraldehyde 3-phosphate <=> 3-Phospho-D-glycerate. D-Glyceraldehyde 3-phosphate + NADP+ + H2O <=> 3-Phospho-D-glycerate + NADPH + H+ (R01058, EC 1.2.1.90). Catalysed by glyceraldehyde-3-phosphate dehydrogenase [NAD(P)+]: DV706_13160. Alternatively: D-Glyceraldehyde 3-phosphate + NAD+ + H2O <=> 3-Phospho-D-glycerate + NADH + H+ (R10860, EC 1.2.1.90). Catalysed by glyceraldehyde-3-phosphate dehydrogenase [NAD(P)+]: DV706_13160.

## Reaction sequence 46 (genes listed for only part of it)
Step 1: Uroporphyrinogen III <=> Precorrin 2. Reaction R03194 (cobA), as in step 1 of reaction sequence 38.
Step 2: Precorrin 2 <=> Precorrin 3A. S-Adenosyl-L-methionine + Precorrin 2 <=> S-Adenosyl-L-homocysteine + Precorrin 3A + H+ (R03948, EC 2.1.1.130). Catalysed by precorrin-2/cobalt-factor-2 C20-methyltransferase: DV706_02605.
Step 3: Precorrin 3A <=> Precorrin 3B. Reaction R05217. No gene is listed for this step.
Step 4: Precorrin 3B <=> Precorrin 4. S-Adenosyl-L-methionine + Precorrin 3B <=> S-Adenosyl-L-homocysteine + Precorrin 4 (R05180, EC 2.1.1.131). Catalysed by precorrin-3B C17-methyltransferase / cobalt-factor III methyltransferase: DV706_02620, cobJ.
Step 5: Precorrin 4 <=> Precorrin 5. S-Adenosyl-L-methionine + Precorrin 4 <=> S-Adenosyl-L-homocysteine + Precorrin 5 (R05181, EC 2.1.1.133). Catalysed by precorrin-4/cobalt-precorrin-4 C11-methyltransferase: DV706_02610.
Step 6: Precorrin 5 <=> Precorrin 6X. Reaction R05219. No gene is listed for this step.
Step 7: Precorrin 6X <=> Precorrin 6Y. Reaction R05150. No gene is listed for this step.
Step 8: Precorrin 6Y <=> Precorrin 8X. Reaction R05149. No gene is listed for this step.
Step 9: Precorrin 8X <=> Hydrogenobyrinate (R05177, EC 5.4.99.61). Catalysed by precorrin-8X/cobalt-precorrin-8 methylmutase: DV706_12180.
Step 10: Hydrogenobyrinate <=> Hydrogenobyrinate a,c diamide. Hydrogenobyrinate + 2 L-Glutamine + 2 ATP + 2 H2O <=> Hydrogenobyrinate a,c diamide + 2 Orthophosphate + 2 L-Glutamate + 2 ADP (R05224, EC 6.3.5.9). Catalysed by cobyrinic acid a,c-diamide synthase: DV706_02595.
Step 11: Hydrogenobyrinate a,c diamide <=> Cob(II)yrinate a,c diamide. Hydrogenobyrinate a,c diamide + Cobalt ion + ATP + H2O <=> Cob(II)yrinate a,c diamide + Orthophosphate + ADP + H+ (R05227, EC 6.6.1.2). Catalysed by cobaltochelatase CobN: cobN (DV706_12175).

## Reaction sequence 47 (genes listed for only part of it)
Step 1: Cob(II)yrinate a,c diamide <=> Adenosyl cobyrinate a,c diamide. 2 ATP + 2 Cob(II)yrinate a,c diamide + [Reduced NADPH---hemoprotein reductase] <=> 2 Triphosphate + 2 Adenosyl cobyrinate a,c diamide + [Oxidized NADPH---hemoprotein reductase] (R12184, EC 2.5.1.17). Catalysed by cob(I)alamin adenosyltransferase: DV706_00745, DV706_16525; cob(I)alamin adenosyltransferase: DV706_19595.
Step 2: Adenosyl cobyrinate a,c diamide <=> Adenosyl cobyrinate hexaamide. Adenosyl cobyrinate a,c diamide + 4 L-Glutamine + 4 ATP + 4 H2O <=> Adenosyl cobyrinate hexaamide + 4 L-Glutamate + 4 Orthophosphate + 4 ADP (R05225, EC 6.3.5.10). Catalysed by adenosylcobyric acid synthase: DV706_20185.
Step 3: Adenosyl cobyrinate hexaamide <=> Adenosyl cobinamide. ATP + Adenosyl cobyrinate hexaamide + (R)-1-Aminopropan-2-ol <=> ADP + Orthophosphate + Adenosyl cobinamide (R07302, EC 6.3.1.10). Catalysed by adenosylcobinamide-phosphate synthase: cobD (DV706_10250).
Step 4: Adenosyl cobinamide <=> Adenosyl cobinamide phosphate. Reaction R05221 or R06558. No gene is listed for this step.
  Alternative to steps 3-4: Adenosyl cobyrinate hexaamide <=> Adenosyl cobinamide phosphate. Adenosyl cobyrinate hexaamide + D-1-Aminopropan-2-ol O-phosphate + ATP <=> Adenosyl cobinamide phosphate + ADP + Orthophosphate (R06529, EC 6.3.1.10). Catalysed by adenosylcobinamide-phosphate synthase: cobD.
Step 5: Adenosyl cobinamide phosphate <=> Adenosine-GDP-cobinamide. Adenosyl cobinamide phosphate + GTP <=> Adenosine-GDP-cobinamide + Diphosphate (R05222, EC 2.7.7.62). Catalysed by adenosylcobinamide-phosphate guanylyltransferase: DV706_10240.
Step 6: New starting compound: Dimethylbenzimidazole <=> N1-(5-Phospho-alpha-D-ribosyl)-5,6-dimethylbenzimidazole. Reaction R04148. No gene is listed for this step.
Step 7: N1-(5-Phospho-alpha-D-ribosyl)-5,6-dimethylbenzimidazole <=> alpha-Ribazole. Reaction R04594. No gene is listed for this step.
Step 8: Adenosine-GDP-cobinamide + alpha-Ribazole <=> Cobamide coenzyme. Cobamide coenzyme + GMP <=> Adenosine-GDP-cobinamide + alpha-Ribazole (R05223, EC 2.7.8.26). Catalysed by adenosylcobinamide-GDP ribazoletransferase: cobS (DV706_10245).

## Reaction sequence 48 (genes listed for only part of it)
Step 1: Phosphoenolpyruvate + D-Erythrose 4-phosphate <=> 2-Dehydro-3-deoxy-D-arabino-heptonate 7-phosphate. Reaction R01826. No gene is listed for this step.
Step 2: 2-Dehydro-3-deoxy-D-arabino-heptonate 7-phosphate <=> 3-Dehydroquinate. Reaction R03083. No gene is listed for this step.
Step 3: 3-Dehydroquinate <=> 3-Dehydroshikimate. 3-Dehydroquinate <=> 3-Dehydroshikimate + H2O (R03084, EC 4.2.1.10). Catalysed by 3-dehydroquinate dehydratase I: DV706_03285.
Step 4: 3-Dehydroshikimate <=> Shikimate. Shikimate + NADP+ <=> 3-Dehydroshikimate + NADPH + H+ (R02413, EC 1.1.1.25). Catalysed by shikimate dehydrogenase: DV706_01020, DV706_16250.
Step 5: Shikimate <=> Shikimate 3-phosphate. ATP + Shikimate <=> ADP + Shikimate 3-phosphate (R02412, EC 2.7.1.71). Catalysed by shikimate kinase: DV706_19650.
Step 6: Shikimate 3-phosphate <=> 5-O-(1-Carboxyvinyl)-3-phosphoshikimate. Phosphoenolpyruvate + Shikimate 3-phosphate <=> Orthophosphate + 5-O-(1-Carboxyvinyl)-3-phosphoshikimate (R03460, EC 2.5.1.19). Catalysed by 3-phosphoshikimate 1-carboxyvinyltransferase: aroA (DV706_12385).
Step 7: 5-O-(1-Carboxyvinyl)-3-phosphoshikimate <=> Chorismate. 5-O-(1-Carboxyvinyl)-3-phosphoshikimate <=> Chorismate + Orthophosphate (R01714, EC 4.2.3.5). Catalysed by chorismate synthase: DV706_12400.

## Reaction sequence 49 (genes listed for only part of it)
Step 1: L-Glutamine <=> Carbamoyl phosphate. 2 ATP + L-Glutamine + HCO3- + H2O <=> 2 ADP + Orthophosphate + L-Glutamate + Carbamoyl phosphate (R00575, EC 6.3.5.5). Catalysed by carbamoyl-phosphate synthase large subunit: DV706_04385; carbamoyl-phosphate synthase small subunit: DV706_03470.
Step 2: Carbamoyl phosphate <=> N-Carbamoyl-L-aspartate. Carbamoyl phosphate + L-Aspartate <=> Orthophosphate + N-Carbamoyl-L-aspartate (R01397, EC 2.1.3.2). Catalysed by aspartate carbamoyltransferase catalytic subunit: pyrB (DV706_13370); aspartate carbamoyltransferase regulatory subunit: DV706_13365.
Step 3: N-Carbamoyl-L-aspartate <=> (S)-Dihydroorotate. Reaction R01993. No gene is listed for this step.
Step 4: (S)-Dihydroorotate <=> Orotate. (S)-Dihydroorotate + Quinone <=> Orotate + Hydroquinone (R01868, EC 1.3.5.2). Catalysed by dihydroorotate dehydrogenase: DV706_20350.
Step 5: Orotate + 5-Phospho-alpha-D-ribose 1-diphosphate <=> Orotidine 5'-phosphate. Orotidine 5'-phosphate + Diphosphate <=> Orotate + 5-Phospho-alpha-D-ribose 1-diphosphate (R01870, EC 2.4.2.10). Catalysed by orotate phosphoribosyltransferase: DV706_10065, DV706_21030.
Step 6: Orotidine 5'-phosphate <=> UMP. Orotidine 5'-phosphate <=> UMP + CO2 (R00965, EC 4.1.1.23). Catalysed by orotidine-5'-phosphate decarboxylase: pyrF (DV706_00320), pyrF (DV706_16950).

## Reaction sequence 50
Step 1: L-Aspartate <=> Iminoaspartate. L-Aspartate + Oxygen <=> Iminoaspartate + Hydrogen peroxide (R00481, EC 1.4.3.16). Catalysed by L-aspartate oxidase: DV706_08695.
Step 2: Iminoaspartate <=> Quinolinate. Quinolinate + 2 H2O + Orthophosphate <=> Iminoaspartate + Glycerone phosphate (R04292, EC 2.5.1.72). Catalysed by quinolinate synthase: DV706_08700.
Step 3: Quinolinate <=> Nicotinate D-ribonucleotide. Nicotinate D-ribonucleotide + Diphosphate + CO2 <=> Quinolinate + 5-Phospho-alpha-D-ribose 1-diphosphate (R03348, EC 2.4.2.19). Catalysed by nicotinate-nucleotide pyrophosphorylase (carboxylating): nadC (DV706_08690).
Step 4: Nicotinate D-ribonucleotide <=> Deamino-NAD+. ATP + Nicotinate D-ribonucleotide <=> Diphosphate + Deamino-NAD+ (R03005, EC 2.7.7.1). Catalysed by nicotinamide-nucleotide adenylyltransferase: DV706_03205.
Step 5: Deamino-NAD+ <=> NAD+. ATP + Deamino-NAD+ + Ammonia <=> AMP + Diphosphate + NAD+ (R00189, EC 6.3.1.5). Catalysed by NAD+ synthase: DV706_04850, DV706_08585.

## Reaction sequence 51 (genes listed for only part of it)
Step 1: Chorismate <=> Isochorismate (R01717, EC 5.4.4.2). Catalysed by menaquinone-specific isochorismate synthase: DV706_14975.
Step 2: Isochorismate <=> 2-Succinyl-5-enolpyruvyl-6-hydroxy-3-cyclohexene-1-carboxylate. Isochorismate + 2-Oxoglutarate <=> 2-Succinyl-5-enolpyruvyl-6-hydroxy-3-cyclohexene-1-carboxylate + CO2 (R08165, EC 2.2.1.9). Catalysed by 2-succinyl-5-enolpyruvyl-6-hydroxy-3-cyclohexene-1-carboxylate synthase: DV706_14980.
Step 3: 2-Succinyl-5-enolpyruvyl-6-hydroxy-3-cyclohexene-1-carboxylate <=> (1R,6R)-6-Hydroxy-2-succinylcyclohexa-2,4-diene-1-carboxylate. Reaction R08166. No gene is listed for this step.
Step 4: (1R,6R)-6-Hydroxy-2-succinylcyclohexa-2,4-diene-1-carboxylate <=> 2-Succinylbenzoate. Reaction R04031. No gene is listed for this step.
Step 5: 2-Succinylbenzoate <=> 2-Succinylbenzoyl-CoA. ATP + 2-Succinylbenzoate + CoA <=> AMP + Diphosphate + 2-Succinylbenzoyl-CoA (R04030, EC 6.2.1.26). Catalysed by o-succinylbenzoate---CoA ligase: menE (DV706_15020).
Step 6: 2-Succinylbenzoyl-CoA <=> 1,4-Dihydroxy-2-naphthoyl-CoA. 2-Succinylbenzoyl-CoA <=> 1,4-Dihydroxy-2-naphthoyl-CoA + H2O (R07263, EC 4.1.3.36). Catalysed by naphthoate synthase: DV706_14990.
Step 7: 1,4-Dihydroxy-2-naphthoyl-CoA <=> 1,4-Dihydroxy-2-naphthoate. Reaction R07262. No gene is listed for this step.
Step 8: 1,4-Dihydroxy-2-naphthoate + all-trans-Polyprenyl diphosphate <=> Demethylmenaquinol. all-trans-Polyprenyl diphosphate + 1,4-Dihydroxy-2-naphthoate <=> Demethylmenaquinol + Diphosphate + CO2 (R10757, EC 2.5.1.74). Catalysed by 1,4-dihydroxy-2-naphthoate polyprenyltransferase: DV706_15010.
Step 9: Demethylmenaquinol <=> Menaquinol. Reaction R09736. No gene is listed for this step.

## Reaction sequence 52 (genes listed for only part of it)
Step 1: GTP <=> 2,5-Diamino-6-(5-phospho-D-ribosylamino)pyrimidin-4(3H)-one. Reaction R00425. No gene is listed for this step.
Step 2: 2,5-Diamino-6-(5-phospho-D-ribosylamino)pyrimidin-4(3H)-one => 2,5-Diamino-6-(5-phospho-D-ribitylamino)pyrimidin-4(3H)-one. 2,5-Diamino-6-(5-phospho-D-ribosylamino)pyrimidin-4(3H)-one + NADH + H+ <=> 2,5-Diamino-6-(5-phospho-D-ribitylamino)pyrimidin-4(3H)-one + NAD+ (R09375, EC 1.1.1.302). Catalysed by 2,5-diamino-6-(ribosylamino)-4(3H)-pyrimidinone 5'-phosphate reductase: DV706_19555. Alternatively: 2,5-Diamino-6-(5-phospho-D-ribosylamino)pyrimidin-4(3H)-one + NADPH + H+ <=> 2,5-Diamino-6-(5-phospho-D-ribitylamino)pyrimidin-4(3H)-one + NADP+ (R09376, EC 1.1.1.302). Catalysed by 2,5-diamino-6-(ribosylamino)-4(3H)-pyrimidinone 5'-phosphate reductase: DV706_19555.
Step 3: 2,5-Diamino-6-(5-phospho-D-ribitylamino)pyrimidin-4(3H)-one <=> 5-Amino-6-(5'-phospho-D-ribitylamino)uracil. Reaction R09377. No gene is listed for this step.
Step 4: 5-Amino-6-(5'-phospho-D-ribitylamino)uracil <=> 5-Amino-6-(1-D-ribitylamino)uracil. Reaction R07280. No gene is listed for this step.
Step 5: New starting compound: D-Ribulose 5-phosphate <=> L-3,4-Dihydroxybutan-2-one 4-phosphate. D-Ribulose 5-phosphate <=> L-3,4-Dihydroxybutan-2-one 4-phosphate + Formate (R07281, EC 4.1.99.12). Catalysed by 3,4-dihydroxy 2-butanone 4-phosphate synthase: ribB (DV706_10850).
Step 6: 5-Amino-6-(1-D-ribitylamino)uracil + L-3,4-Dihydroxybutan-2-one 4-phosphate <=> 6,7-Dimethyl-8-(D-ribityl)lumazine. 5-Amino-6-(1-D-ribitylamino)uracil + L-3,4-Dihydroxybutan-2-one 4-phosphate <=> 6,7-Dimethyl-8-(D-ribityl)lumazine + 2 H2O + Orthophosphate (R04457, EC 2.5.1.78). Catalysed by 6,7-dimethyl-8-ribityllumazine synthase: DV706_02385.
Step 7: 6,7-Dimethyl-8-(D-ribityl)lumazine <=> Riboflavin. 2 6,7-Dimethyl-8-(D-ribityl)lumazine <=> Riboflavin + 5-Amino-6-(1-D-ribitylamino)uracil (R00066, EC 2.5.1.9). Catalysed by riboflavin synthase: DV706_04325.
Step 8: Riboflavin <=> FMN. Reaction R00549. No gene is listed for this step.
Step 9: FMN <=> FAD. ATP + FMN <=> Diphosphate + FAD (R00161, EC 2.7.7.2). Catalysed by FAD synthetase: DV706_15430.

## Reaction sequence 53 (genes listed for only part of it)
Step 1: Oxaloacetate + Propanoyl-CoA <=> 2-Methylcitrate. 2-Methylcitrate + CoA <=> Propanoyl-CoA + Oxaloacetate + H2O (R00931, EC 2.3.3.5). Catalysed by 2-methylcitrate synthase: DV706_09775.
Step 2: 2-Methylcitrate <=> 2-Methyl-trans-aconitate. Reaction R11263. No gene is listed for this step.
Step 3: 2-Methyl-trans-aconitate <=> (Z)-But-2-ene-1,2,3-tricarboxylate. Reaction R11264. No gene is listed for this step.
Step 4: (Z)-But-2-ene-1,2,3-tricarboxylate <=> (2S,3R)-3-Hydroxybutane-1,2,3-tricarboxylate. (2S,3R)-3-Hydroxybutane-1,2,3-tricarboxylate <=> (Z)-But-2-ene-1,2,3-tricarboxylate + H2O (R04425, EC 4.2.1.99). Catalysed by aconitate hydratase A / 2-methylisocitrate dehydratase: acnA.
Step 5: (2S,3R)-3-Hydroxybutane-1,2,3-tricarboxylate <=> Succinate. Reaction R00409. No gene is listed for this step.
Step 6: Succinate <=> Fumarate. Reaction R02164 (DV706_02910, DV706_02965, DV706_02915, sdhC, DV706_02920), as in step 8 of reaction sequence 1.
Step 7: Fumarate <=> (S)-Malate. Reaction R01082 (DV706_14850), as in step 9 of reaction sequence 1.
Step 8: (S)-Malate <=> Oxaloacetate. Reaction R00342 (DV706_06600), as in step 10 of reaction sequence 1.

## Reaction sequence 54 (genes listed for only part of it)
Step 1: L-2-Aminoadipate <=> LysW-gamma-L-alpha-aminoadipate. Reaction R09775. No gene is listed for this step.
Step 2: LysW-gamma-L-alpha-aminoadipate <=> LysW-gamma-L-alpha-aminoadipyl 6-phosphate. LysW-gamma-L-alpha-aminoadipate + ATP <=> LysW-gamma-L-alpha-aminoadipyl 6-phosphate + ADP (R09776, EC 2.7.2.17). Catalysed by [amino group carrier protein]-L-2-aminoadipate/L-glutamate 6-kinase: DV706_07700.
Step 3: LysW-gamma-L-alpha-aminoadipyl 6-phosphate <=> LysW-gamma-L-alpha-aminoadipate 6-semialdehyde. LysW-gamma-L-alpha-aminoadipyl 6-phosphate + NADPH + H+ <=> LysW-gamma-L-alpha-aminoadipate 6-semialdehyde + NADP+ + Orthophosphate (R09777, EC 1.2.1.103). Catalysed by [amino group carrier protein]-6-phospho-L-2-aminoadipate/5-phospho-L-glutamate reductase: DV706_07695.
Step 4: LysW-gamma-L-alpha-aminoadipate 6-semialdehyde <=> LysW-gamma-L-lysine. LysW-gamma-L-alpha-aminoadipate 6-semialdehyde + L-Glutamate <=> LysW-gamma-L-lysine + 2-Oxoglutarate (R09778, EC 2.6.1.118). Catalysed by [amino-group carrier protein]-gamma-(L-lysyl/L-ornithyl)-L-glutamate aminotransferase: DV706_07705.
Step 5: LysW-gamma-L-lysine <=> L-Lysine. LysW-gamma-L-lysine + H2O <=> L-Lysine + alpha-Aminoadipate carrier protein LysW (R09779, EC 3.5.1.130). Catalysed by [amino group carrier protein]-lysine/ornithine hydrolase: DV706_07710.

## Reaction sequence 55 (genes listed for only part of it)
Step 1: Uracil <=> 5,6-Dihydrouracil. Reaction R00978 or R00977. No gene is listed for this step.
Step 2: 5,6-Dihydrouracil <=> 3-Ureidopropionate. 5,6-Dihydrouracil + H2O <=> 3-Ureidopropionate (R02269, EC 3.5.2.2). Catalysed by dihydropyrimidinase: DV706_21505.
Step 3: 3-Ureidopropionate <=> beta-Alanine. 3-Ureidopropionate + H2O <=> beta-Alanine + CO2 + Ammonia (R00905, EC 3.5.1.6). Catalysed by beta-ureidopropionase / N-carbamoyl-L-amino-acid hydrolase: DV706_09645, DV706_21485.

This pathway is Metabolic pathways - Natronorubrum bangense.
KEGG pathway nbg01100
